One subsystem of output_orthofinder_from_HS (PaulineGHG/aucomana), a genome-scale metabolic model of an organism or community that the file does not name: 3 reactions and 3 genes.

reaction | equation | compartment | EC | gene rule | PMID
glycerol-3-phosphate acyltransferase | an acyl-CoA + sn-glycerol 3-phosphate -> a 1-acyl-sn-glycerol 3-phosphate + coenzyme A | cytosol | - | EC042_4410 | -
1-acyl-sn-glycerol-3-phosphate acyltransferase | an acyl-CoA + a 1-acyl-sn-glycerol 3-phosphate -> a 1,2-diacyl-sn-glycerol 3-phosphate + coenzyme A | cytosol | - | EC042_3306 | -
phosphatidate cytidylyltransferase | H+ + CTP + a 1,2-diacyl-sn-glycerol 3-phosphate -> a CDP-diacylglycerol + diphosphate | cytosol | - | EC042_0173 | -

Genes: EC042_0173, EC042_4410, EC042_3306

Subsystem: CDP-diacylglycerol biosynthesis I